MetaCyc:pyrimidine deoxyribonucleotides de novo biosynthesis II in an organism or community that the file does not name
Subsystem of Model Exported from COBRA Toolbox (emilpaulitz/PCM), a genome-scale metabolic model of an organism or community that the file does not name. It holds 10 reactions and 3 genes.

1. ATP:dTDP phosphotransferase, EC 2.7.4.6
   Adenosine 5-triphosphate + H+, proton + dTDP + 0.0486281 prot_O49203 => Adenosine 5-diphosphate + dTTP  (chloroplast)
   Genes: At4g11010
   Rhea 27682, 27683; KEGG R02093; MetaNetX MNXR101937

2. ATP:dTDP phosphotransferase (reversible), EC 2.7.4.6
   Adenosine 5-diphosphate + dTTP + 0.00342846 prot_O49203 => Adenosine 5-triphosphate + H+, proton + dTDP  (chloroplast)
   Genes: At4g11010
   Rhea 27682, 27683; KEGG R02093; MetaNetX MNXR101937

3. ATP:dTDP phosphotransferase, EC 2.7.4.6
   Adenosine 5-triphosphate + H+, proton + dTDP + 0.0487018 prot_Q8LAH8 => Adenosine 5-diphosphate + dTTP  (chloroplast)
   Genes: At4g23900
   Rhea 27682, 27683; KEGG R02093; MetaNetX MNXR101937

4. ATP:dTDP phosphotransferase (reversible), EC 2.7.4.6
   Adenosine 5-diphosphate + dTTP + 0.00343365 prot_Q8LAH8 => Adenosine 5-triphosphate + H+, proton + dTDP  (chloroplast)
   Genes: At4g23900
   Rhea 27682, 27683; KEGG R02093; MetaNetX MNXR101937

5. ATP:dTDP phosphotransferase, EC 2.7.4.6
   Adenosine 5-triphosphate + H+, proton + dTDP + 0.0482804 prot_O64903 => Adenosine 5-diphosphate + dTTP  (chloroplast)
   Genes: At5g63310
   Rhea 27682, 27683; KEGG R02093; MetaNetX MNXR101937

6. ATP:dTDP phosphotransferase (reversible), EC 2.7.4.6
   Adenosine 5-diphosphate + dTTP + 0.00340394 prot_O64903 => Adenosine 5-triphosphate + H+, proton + dTDP  (chloroplast)
   Genes: At5g63310
   Rhea 27682, 27683; KEGG R02093; MetaNetX MNXR101937

7. ATP:dTMP phosphotransferase, EC 2.7.4.12, 2.7.4.9
   Adenosine 5-triphosphate + H+, proton + dTMP + 0.448082 prot_standard => Adenosine 5-diphosphate + dTDP  (chloroplast)
   Rhea 13517, 13518; KEGG R02094; MetaNetX MNXR97804
   Note: Imported from aragem model, gpr from Uniprot

8. dUTP nucleotidohydrolase, EC 3.6.1.23
   H2O, water + H+, proton + dUTP + 0.448082 prot_standard => Diphosphate, Pyrophosphate + dUMP  (chloroplast)
   Rhea 10248, 10249; KEGG R02100; MetaNetX MNXR97822
   Note: Evidence and GPR from Uniprot or BRENDA

9. UTP:formate 2'-oxidoreductase, EC 1.1.98.6
   Formate + Uridine triphosphate + H+, proton + 0.448082 prot_standard => H2O, water + dUTP + CO2, carbon dioxide  (chloroplast)
   Rhea 51628, 51629; KEGG R11635; MetaNetX MNXR123408
   Note: Evidence and GPR from Uniprot or BRENDA

10. dCTP aminohydrolase, EC 3.5.4.13
   H2O, water + dCTP + 0.448082 prot_standard => 3 H+, proton + dUTP + Ammonia  (chloroplast)
   Rhea 22680, 22681; KEGG R02325; MetaNetX MNXR155694
   Note: Evidence and GPR from Uniprot or BRENDA